714.700 (emmamglass/ProbioticsAndWomensHealth): Transport
Organism: Aggregatibacter actinomycetemcomitans
41 reactions.
The model file names no subsystems; reactions are grouped by the subsystem or pathway that their identifiers have in BiGG, VMH, KEGG or MetaCyc, so a group may be only a fragment of its pathway.

1. MAN6P transport in/out via proton symport (rxn05676_c)
   D-mannose-6-phosphate [extracellular] + H+ [extracellular] <=> H+ [cytosol] + D-mannose-6-phosphate [cytosol]

2. Mannose-6-phosphate transport via phosphate antiport (periplasm) (rxn08879_c)
   2 Phosphate [extracellular] + D-mannose-6-phosphate [extracellular] <=> 2 Phosphate [cytosol] + D-mannose-6-phosphate [cytosol]

3. Folate Transport (Plasma Membrane) (rxn29888_c)
   Folate [extracellular] <=> Folate [cytosol]

4. Vitamin B6 Transport (Plasma Membrane) (rxn13097_c)
   Pyridoxol [extracellular] <=> Pyridoxol [cytosol]

5. Rxnbwi-115367.Ce (rxn05166_c)
   Co2+ [extracellular] + H2O [extracellular] + ATP [cytosol] <=> ADP [cytosol] + Phosphate [cytosol] + H+ [cytosol] + Co2+ [cytosol]

6. TRANS-RXN0-240.cp (rxn29122_c)
   BIOT [extracellular] <=> BIOT [cytosol]

7. deoxycytidine transport via diffusion (extracellular to periplasm) (rxn08317_c)
   Deoxycytidine [extracellular] <=> Deoxycytidine [cytosol]

8. Cotransport of L-phenylalanine and H+ (rxn40745_c)
   2 L-Phenylalanine [extracellular] + 2 H+ [extracellular] <=> 2 L-Phenylalanine [cytosol] + 2 H+ [cytosol]

9. Riboflavin permease (rxn05224_c)
   Riboflavin [extracellular] <=> Riboflavin [cytosol]

10. Mg2+-Importing Atpase (rxn08924_c), EC 3.6.3.2, 7.2.2.m
   Mg [extracellular] + H2O [extracellular] + ATP [cytosol] => ADP [cytosol] + Phosphate [cytosol] + H+ [cytosol] + Mg [cytosol]

11. Thiamine transport via diffusion (extracellular to periplasm) (rxn09300_c)
   Thiamin [extracellular] <=> Thiamin [cytosol]

12. Nicotinamide acid uptake (rxn32452_c)
   Nicotinamide [extracellular] <=> Nicotinamide [cytosol]

13. Cotransport of L-methionine and H+ (rxn47471_c)
   2 L-Methionine [extracellular] + 2 H+ [extracellular] <=> 2 L-Methionine [cytosol] + 2 H+ [cytosol]

14. Cotransport of L-leucine and H+ (rxn46214_c)
   2 L-Leucine [extracellular] + 2 H+ [extracellular] <=> 2 H+ [cytosol] + 2 L-Leucine [cytosol]

15. calcium (Ca+2) transport via diffusion (extracellular to periplasm) (rxn08186_c)
   Ca2+ [extracellular] <=> Ca2+ [cytosol]

16. sodium proton antiporter (H:NA is 1.5) (periplasm) (rxn08982_c)
   2 Na+ [extracellular] + 3 H+ [extracellular] <=> 3 H+ [cytosol] + 2 Na+ [cytosol]

17. manganese transport in via permease (no H+) (rxn08947_c)
   Mn2+ [extracellular] <=> Mn2+ [cytosol]

18. - (rxn32502_c)
   L-Glutamate [extracellular] + L-Proline [extracellular] <=> L-Glutamate [cytosol] + L-Proline [cytosol]

19. Light_rxn_1 (rxn31584_c)
   2 NADPH [cytosol] + O2 [cytosol] + 14 H+ [cytosol] => 2 H2O [extracellular] + 2 NADP [cytosol] + 12 H+ [extracellular]

20. Trithionate Reductase (rxn30531_c)
   Menaquinol 8 [extracellular] + Trithionate [extracellular] <=> Menaquinone 8 [cytosol] + Sulfite [cytosol] + H2S2O3 [cytosol]

21. nitrite Reductase (Menaquinole-8, periplasm) (rxn09019_c)
   H+ [extracellular] + Nitrite [extracellular] + 3 Menaquinol 8 [extracellular] => 2 H2O [cytosol] + NH3 [cytosol] + 3 Menaquinone 8 [cytosol]

22. Chloride/Proton Antiport (rxn08233_c)
   2 Cl- [extracellular] + H+ [extracellular] <=> H+ [cytosol] + 2 Cl- [cytosol]

23. L-tyrosine transport via diffusion (extracellular to periplasm) (rxn09339_c)
   L-Tyrosine [extracellular] <=> L-Tyrosine [cytosol]

24. Trans-Rxnbwi-115362.Ce.Maizeexp.Val_Val (rxn05245_c)
   L-Valine [extracellular] <=> L-Valine [cytosol]

25. tryptophan uptake (rxn05222_c)
   L-Tryptophan [extracellular] <=> L-Tryptophan [cytosol]

26. adenosine transport via diffusion (extracellular to periplasm) (rxn08069_c)
   Adenosine [extracellular] <=> Adenosine [cytosol]

27. Cotransport of L-histidine and H+ (rxn44825_c)
   2 H+ [extracellular] + 2 L-Histidine [extracellular] <=> 2 H+ [cytosol] + 2 L-Histidine [cytosol]

28. TRANS-RXN-227.cm (rxn29082_c)
   Citrulline [extracellular] <=> Citrulline [cytosol]

29. Phosphate-Transporting Atpase (rxn05145_c), EC 3.6.3.27, 3.A.1.7.-, 7.3.2.1
   H2O [extracellular] + Phosphate [extracellular] + ATP [cytosol] => ADP [cytosol] + 2 Phosphate [cytosol] + H+ [cytosol]

30. L-threonine  via sodium symport (periplasm) (rxn09306_c)
   L-Threonine [extracellular] + Na+ [extracellular] <=> L-Threonine [cytosol] + Na+ [cytosol]

31. L-Lysine Transport Out Via Proton Antiport Reversible (rxn05305_c)
   L-Lysine [extracellular] + H+ [extracellular] <=> L-Lysine [cytosol] + H+ [cytosol]

32. iron transport from ferric-dicitrate via ABC system (periplasm) (rxn08478_c)
   Fe(III)dicitrate [extracellular] + H2O [extracellular] + ATP [cytosol] <=> ADP [cytosol] + Phosphate [cytosol] + 13 H+ [cytosol] + 2 Citrate [cytosol] + fe3 [cytosol]

33. Cotransport of L-glycine and H+ (rxn42058_c)
   2 Glycine [extracellular] + 2 H+ [extracellular] <=> 2 Glycine [cytosol] + 2 H+ [cytosol]

34. Cotransport of L-serine and H+ (rxn42988_c)
   2 L-Serine [extracellular] + 2 H+ [extracellular] <=> 2 L-Serine [cytosol] + 2 H+ [cytosol]

35. Trans-Rxnbwi-115362.Ce.Maizeexp.Asn_Asn (rxn05220_c)
   L-Asparagine [extracellular] <=> L-Asparagine [cytosol]

36. glucose transport via diffusion (extracellular to periplasm) (rxn08617_c)
   D-Glucose [extracellular] <=> D-Glucose [cytosol]

37. Trans-Rxnbwi-115637.Ce.Maizeexp.L-Aspartate_L-Aspartate (rxn05217_c)
   L-Aspartate [extracellular] + H+ [extracellular] <=> L-Aspartate [cytosol] + H+ [cytosol]

38. Cotransport of L-alanine and H+ (rxn47859_c)
   2 L-Alanine [extracellular] + 2 H+ [extracellular] <=> 2 L-Alanine [cytosol] + 2 H+ [cytosol]

39. Cotransport of L-cysteine and H+ (rxn47074_c)
   2 H+ [extracellular] + 2 L-Cysteine [extracellular] <=> 2 H+ [cytosol] + 2 L-Cysteine [cytosol]

40. Trans-Rxnbwi-115637.Ce.Maizeexp.Ile_Ile (rxn05244_c)
   H+ [extracellular] + L-Isoleucine [extracellular] <=> H+ [cytosol] + L-Isoleucine [cytosol]

41. sodium independent glutamine/arginine exchange (rxn27379_c)
   L-Arginine [extracellular] + L-Glutamine [extracellular] <=> L-Arginine [cytosol] + L-Glutamine [cytosol]